AGORA 1.03 Neisseria elongata subsp. glycolytica ATCC 29315: Nucleotide salvage pathway
Organism: Neisseria elongata subsp. glycolytica ATCC 29315
3 reactions and 2 genes.

- Adenine + 5-Phospho-alpha-D-ribose 1-diphosphate -> AMP + Diphosphate in the cytosol. Adenine Phosphoribosyltransferase (EC 2.4.2.7, 2.4.2.8), encoded by g.2182.peg.339.
- Hypoxanthine + 5-Phospho-alpha-D-ribose 1-diphosphate -> IMP + Diphosphate in the cytosol. Hypoxanthine Phosphoribosyltransferase (Hypoxanthine) (EC 2.4.2.8), no gene assigned.
- 5-Phospho-alpha-D-ribose 1-diphosphate + uracil -> Diphosphate + UMP in the cytosol. uracil phosphoribosyltransferase (EC 2.4.2.9), encoded by g.2182.peg.471 and unknown gene.